638 (emmaatlls/git_repository_emma): genome-scale metabolic model of an organism or community that the file does not name
File 638.xml in the GitHub repository emmaatlls/git_repository_emma.

The model has 2284 reactions, 1570 metabolites and 1014 genes. Metabolites by compartment: cytosol 1075, extracellular space 249, periplasm 246.
The model file names no subsystems; reactions are grouped by the subsystem or pathway that their identifiers have in BiGG, VMH, KEGG or MetaCyc, so a group may be only a fragment of its pathway.

Subsystems (reactions, genes):
- Reactions with no subsystem: 261, 12
- Transport, Inner Membrane: 186, 122
- Transport: 131, 155
- Glycerophospholipid metabolism: 122, 21
- Alternate Carbon Metabolism: 112, 107
- Cofactor and Prosthetic Group Biosynthesis: 105, 98
- Nucleotide Salvage Pathway: 100, 89
- Transport, Outer Membrane Porin: 100, 5
- Fatty Acid Metabolism: 87, 9
- Cell Envelope Biosynthesis: 56, 24
- Membrane Lipid Metabolism: 49, 5
- Transport, Outer Membrane: 46, 2
- Inorganic Ion Transport and Metabolism: 43, 38
- PHAs Metabolism: 35, 1
- Arginine and proline metabolism: 34, 30
- Transport, extracellular: 32, 32
- Cholesterol degradation: 29, 3
- Murein Recycling: 28, 10
- Purine and Pyrimidine Biosynthesis: 22, 28
- Tyrosine, Tryptophan, and Phenylalanine Metabolism: 22, 27
- Oxidative Phosphorylation: 22, 48
- Glycolysis / Gluconeogenesis: 21, 37
- Methionine Metabolism: 20, 17
- Transport, ABC system: 19, 5
- Valine, leucine, and isoleucine metabolism: 17, 16
- Citric Acid Cycle: 17, 19
- Threonine and Lysine Metabolism: 17, 20
- Transport, solvent extrusion: 16, 3
- Pyruvate metabolism: 15, 17
- Cysteine Metabolism: 14, 17
- Exchange and demand reactions: 13, 0
- Nitrogen metabolism: 13, 13
- Alternate Carbon and Nitrogen source, Dipeptide Metabolism: 13, 1
- Histidine metabolism: 13, 13
- Folate Metabolism: 12, 12
- ATP-driven transport: 12, 10
- Murein Biosynthesis: 11, 5
- Lipids: 11, 4
- Membrane Metabolism: 11, 4
- Iron uptake and metabolism: 11, 7
- Pentose phosphate pathway: 11, 12
- Glycine and Serine Metabolism: 10, 12
- Cofactor and Prosthetic Group Metabolism: 10, 10
- Amino Acid Metabolism: 9, 11
- Butanoate metabolism: 9, 7
- Valine, leucine and isoleucine degradation: 9, 11
- Redox Metabolism: 9, 12
- Starch and sucrose metabolism: 9, 7
- Fatty acid synthesis: 9, 2
- Xenobiotic tolerance: 8, 1
- Cell wall: 8, 1
- Aromatic Compounds Degradation, B Ketoadipate pathway: 7, 2
- Alternate Carbon, Levulinate Metabolism: 7, 2
- Methylglyoxal Metabolism: 7, 13
- Nucleotide Metabolism: 7, 4
- Alternate Carbon and Nitrogen source, Amines and Polyamines Metabolism: 7, 2
- Mannan Metabolism: 7, 2
- Lipid Metabolism: 6, 4
- Amino acids and related molecules: 6, 2
- Lysine metabolism: 6, 2
- Metabolite Repair: 6, 1
- Pentose and glucuronate interconversions: 5, 3
- Alanine and Aspartate Metabolism: 5, 7
- Sulfur metabolism: 5, 6
- Carbohydrates and related molecules: 5, 5
- Heavy Metal Tolerance: 5, 2
- 4 hydroxyphenylacetate catabolism: 5, 1
- Tyrosine metabolism: 5, 1
- Xylan Metabolism: 5, 4
- Glutamate metabolism: 5, 7
- Anaplerotic Reactions: 5, 6
- Fatty Acid Degradation: 4, 3
- Tryptophan metabolism: 4, 3
- Glycine, serine and threonine metabolism: 4, 4
- Pyrimidine catabolism: 4, 3
- Aromatic Compound degradation: 4, 3
- Secondary transporters: 4, 1
- Glyoxylate and dicarboxylate metabolism: 4, 5
- Fatty acid activation: 4, 2
- Glyoxylate Metabolism: 3, 3
- Riboflavin metabolism: 3, 4
- TCA cycle: 3, 2
- Glycerolipid metabolism: 3, 4
- Pyrimidine metabolism: 3, 3
- Energy Production and Conversion: 3, 2
- PEP-dependent transporter: 3, 4
- Cell Wall/Membrane/Envelope Metabolism: 3, 2
- Galactose metabolism: 3, 3
- Purine metabolism: 3, 2
- Terpenoid backbone biosynthesis: 3, 0
- Central Metabolism: 3, 4
- Channel-type facilitator: 3, 7
- Inositol phosphate metabolism: 3, 2
- NAD Metabolism: 3, 2
- Benzoate degradation: 2, 1
- Aromatic Acid Breakdown: 2, 2
- Propanoate metabolism: 2, 4
- Nucleotides: 2, 2
- Selenoamino acid metabolism: 2, 0
- Transport of unknown mechanism: 2, 1
- Other Amino Acid Metabolism: 2, 1
- Phenylalanine, tyrosine and tryptophan biosynthesis: 2, 1
- Nicotinate and nicotinamide metabolism: 2, 2
- ROS Detoxification: 2, 3
- Carbohydrate Metabolism: 2, 2
- Sulfite metabolism: 2, 5
- Energy Metabolism: 2, 2
- Teichoic acid biosynthesis: 2, 2
- Glucan Metabolism: 2, 3
- Polyprenyl Metabolism: 2, 2
- Aromatic Compounds Degradation, Toluene Pathway: 2, 0
- Amino acid metabolism: Valine, Leucine and Isoleucine biosynthesis: 2, 1
- Membrane bioenergetics: 2, 2
- Biomass and maintenance functions: 2, 3
- Pantothenate and CoA biosynthesis: 2, 1
- Gluconeogenesis: 2, 4
- Phenylalanine metabolism: 2, 2
- Thiamine metabolism: 2, 2
- Urea cycle and metabolism of amino groups: 1, 1
- Aminosugars metabolism: 1, 1
- Vitamins and Cofactor Biosynthesis: 1, 1
- Vitamins & Cofactor Biosynthesis: 1, 0
- Alternate Carbon, Butanediol Metabolism: 1, 2
- Pyruvate Met: 1, 1
- IMP Biosynthesis: 1, 3
- Ubiquinone Biosynthesis: 1, 1
- Urea cycle/amino group metabolism: 1, 1
- arsenate detoxification II: 1, 1
- Coenzymes and prosthetic groups: 1, 1
- Cell Envelope Biosynthesis, Cellulose Metabolism: 1, 1
- Cellulose Metabolism: 1, 1
- Alternate Carbon and Nitrogen source, Ectoine Metabolism: 1, 1
- Folate biosynthesis: 1, 1
- Formaldehyde Metabolism: 1, 1
- Cholesterol metabolism: 1, 1
- One carbon pool by folate: 1, 2
- Alternate Carbon, Ascorbate and Aldarate Metabolism: 1, 0
- Putative Transporters: 1, 0
- Photorespiration/Glyoxylate Degredation: 1, 1
- Hydrogen production: 1, 1
- Fatty acid elongation: 1, 2
- Laminarine Metabolism: 1, 2
- Alternate Carbon: 1, 1
- Cofactor and Prosthetic Group Biosynthesis, Terpenoid backbone biosynthesis: 1, 0
- Cysteine and methionine metabolism: 1, 0
- 1 2 Propanediol Catabolism: 1, 0
- Alanine, aspartate and glutamate metabolism: 1, 0
- beta-Alanine metabolism: 1, 1
- Other: 1, 0
- Ubiquinone and other terpenoid-quinone biosynthesis: 1, 0
- penicillin breakdown: 1, 1
- Calvin cycle/Pentose phosphate pathway: 1, 1
- CoA Biosynthesis: 1, 1
- Translation: 1, 0
- Vitamin B6 metabolism: 1, 1
- Raffinose Metabolism: 1, 1
- Fructose and mannose metabolism: 1, 1
- Oxidoreduction of electron transfer metabolites: 1, 1
- MAL transport: 1, 0
- Aminosugar metabolism: 1, 1
- Peptidoglycan Metabolism: 1, 1
- Nucleotides and nucleic acids: 1, 3

Biomass reaction Biomass reaction: 0.000223 10-Formyltetrahydrofolate + 0.513689 L-Alanine + 0.000223 S-Adenosyl-L-methionine + 0.295792 L-Arginine + 0.241055 L-Asparagine + 0.241055 L-Aspartate + 54.1248 ATP + 0.005205 Calcium + 0.005205 Chloride + 0.000576 Coenzyme A + 0.0001 Co2+ + 0.133508 CTP + 0.000709 Copper + 0.09158 L-Cysteine + 0.026166 DATP + 0.027017 DCTP + 0.027017 DGTP + 0.026166 DTTP + 0.000223 Flavin adenine dinucleotide oxidized + 0.006715 Fe2+ + 0.007808 Iron (Fe3+) + 0.26316 L-Glutamine + 0.26316 L-Glutamate + 0.612638 Glycine + 0.001 Glycerol teichoic acid n45 unlinked unsubstituted + 0.001 Glycerol teichoic acid n45 unlinked D ala substituted + 0.001 Glycerol teichoic acid n45 unlinked glucose substituted + 0.215096 GTP + 48.6015 H2O + 0.094738 L-Histidine + 0.290529 L-Isoleucine + 0.195193 Potassium + 0.450531 L-Leucine + 5e-05 Lipoteichoic acid n24 linked glucose substituted + 5e-05 Lipoteichoic acid n24 linked N acetyl D glucosamine + 5e-05 Lipoteichoic acid n24 linked D alanine substituted + 5e-05 Lipoteichoic acid n24 linked unsubstituted + 0.343161 L-Lysine + 0.153686 L-Methionine + 0.008675 Magnesium + 0.000223 5,10-Methylenetetrahydrofolate + 0.000691 Manganese + 0.0001 Menaquinol 8 + 0.001831 Nicotinamide adenine dinucleotide + 0.000447 Nicotinamide adenine dinucleotide phosphate + 0.01 Peptidoglycan subunit of Bacillus subtilis + 0.185265 L-Phenylalanine + 0.221055 L-Proline + 0.000223 Pyridoxal 5'-phosphate + 0.000223 Riboflavin C17H20N4O6 + 0.215792 L-Serine + 0.004338 Sulfate + 0.000223 5,6,7,8-Tetrahydrofolate + 0.000223 Thiamine diphosphate + 0.253687 L-Threonine + 0.056843 L-Tryptophan + 0.137896 L-Tyrosine + 0.144104 UTP + 0.423162 L-Valine + 0.000341 Zinc => 53.95 ADP + 53.95 H+ + 53.9457 Phosphate + 0.773903 Diphosphate